4E07 (sirno/niche_expansion_data): Histidine metabolism
Organism: an organism or community that the file does not name
17 reactions and 20 genes.
The model file names no subsystems; reactions are grouped by the subsystem or pathway that their identifiers have in BiGG, VMH, KEGG or MetaCyc, so a group may be only a fragment of its pathway.

reaction | equation | compartment | EC | gene rule | PMID
ALLTAHr: Allantoate amidinohydrolase  reversible | Allantoate + H2O <=> (-)-Ureidoglycolate + Urea | cytosol | 3.5.3.4 | SEED_fig_1060_8_peg_3668 | -
PRPPS: Phosphoribosylpyrophosphate synthetase | ATP + Alpha-D-Ribose 5-phosphate <=> AMP + H+ + 5-Phospho-alpha-D-ribose 1-diphosphate | cytosol | 2.7.6.1 | SEED_fig_1060_8_peg_2825 | -
ATPPRT: ATP phosphoribosyltransferase | ATP + 5-Phospho-alpha-D-ribose 1-diphosphate => Diphosphate + 1-(5-Phosphoribosyl)-ATP | cytosol | 2.4.2.17 | SEED_fig_1060_8_peg_2854 | -
PRATPP: Phosphoribosyl-ATP pyrophosphatase | H2O + 1-(5-Phosphoribosyl)-ATP => H+ + Diphosphate + 1-(5-Phosphoribosyl)-AMP | cytosol | 3.6.1.31 | SEED_fig_1060_8_peg_1315 | -
PRAMPC: Phosphoribosyl-AMP cyclohydrolase | H2O + 1-(5-Phosphoribosyl)-AMP => 1-(5-Phosphoribosyl)-5-[(5-phosphoribosylamino)methylideneamino]imidazole-4-carboxamide | cytosol | 3.5.4.19 | SEED_fig_1060_8_peg_1315 | -
PRMICI: 1-(5-phosphoribosyl)-5-[(5-phosphoribosylamino)methylideneamino)imidazole-4-carboxamide isomerase | 1-(5-Phosphoribosyl)-5-[(5-phosphoribosylamino)methylideneamino]imidazole-4-carboxamide <=> 5-[(5-phospho-1-deoxyribulos-1-ylamino)methylideneamino]-1-(5-phosphoribosyl)imidazole-4-carboxamide | cytosol | 5.3.1.16 | SEED_fig_1060_8_peg_1317 or SEED_fig_1060_8_peg_4546 | -
IG3PS: Imidazole-glycerol-3-phosphate synthase | L-Glutamine + 5-[(5-phospho-1-deoxyribulos-1-ylamino)methylideneamino]-1-(5-phosphoribosyl)imidazole-4-carboxamide => 5-Amino-1-(5-Phospho-D-ribosyl)imidazole-4-carboxamide + D-erythro-1-(Imidazol-4-yl)glycerol 3-phosphate + L-Glutamate + H+ | cytosol | 4.1.3.- | SEED_fig_1060_8_peg_1319 or (SEED_fig_1060_8_peg_1316 and SEED_fig_1060_8_peg_1319) | -
IGPDH: Imidazoleglycerol-phosphate dehydratase | D-erythro-1-(Imidazol-4-yl)glycerol 3-phosphate => H2O + 3-(Imidazol-4-yl)-2-oxopropyl phosphate | cytosol | 4.2.1.19 | SEED_fig_1060_8_peg_1320 | -
HSTPT: Histidinol-phosphate transaminase | L-Glutamate + 3-(Imidazol-4-yl)-2-oxopropyl phosphate => 2-Oxoglutarate + L-Histidinol phosphate | cytosol | 2.6.1.9 | SEED_fig_1060_8_peg_1145 or SEED_fig_1060_8_peg_2842 | -
HISTP: Histidinol-phosphatase | H2O + L-Histidinol phosphate => L-Histidinol + Phosphate | cytosol | 3.1.3.15 | SEED_fig_1060_8_peg_1162 | -
HISTD: Histidinol dehydrogenase | H2O + L-Histidinol + 2 NAD+ => 3 H+ + L-Histidine + 2 NADH | cytosol | 1.1.1.23 | SEED_fig_1060_8_peg_1614 or SEED_fig_1060_8_peg_2160 | -
HISDr: Histidase r | L-Histidine => Ammonium + Urocanate | cytosol | 4.3.1.3 | SEED_fig_1060_8_peg_434 or SEED_fig_1060_8_peg_766 | -
URCN: Urocanase | H2O + Urocanate => 4-Imidazolone-5-propanoate | cytosol | 4.2.1.49 | SEED_fig_1060_8_peg_432 | -
IZPN: Imidazolonepropionase | H2O + 4-Imidazolone-5-propanoate => H+ + N-Formimidoyl-L-glutamate | cytosol | 3.5.2.7 | SEED_fig_1060_8_peg_435 | -
FGLU: Formimidoylglutamase | H+ + H2O + N-Formimidoyl-L-glutamate => L-Glutamate + Formamide | cytosol | 3.5.3.8 | - | -
FORGLUIH | 2 H+ + H2O + N-Formimidoyl-L-glutamate => Ammonia + N-Formyl-L-glutamate | cytosol | 3.5.3.13 | SEED_fig_1060_8_peg_436 | -
NFORGLUAH: N-Formyl-L-glutamate amidohydrolase | H2O + N-Formyl-L-glutamate => Formate + L-Glutamate + 2 H+ | cytosol | 3.5.1.68 | SEED_fig_1060_8_peg_433 | -

Genes: SEED_fig_1060_8_peg_3668, SEED_fig_1060_8_peg_2854, SEED_fig_1060_8_peg_436, SEED_fig_1060_8_peg_434, SEED_fig_1060_8_peg_766, SEED_fig_1060_8_peg_1614, SEED_fig_1060_8_peg_2160, SEED_fig_1060_8_peg_1162, SEED_fig_1060_8_peg_1145, SEED_fig_1060_8_peg_2842, SEED_fig_1060_8_peg_1319, SEED_fig_1060_8_peg_1316, SEED_fig_1060_8_peg_1320, SEED_fig_1060_8_peg_435, SEED_fig_1060_8_peg_433, SEED_fig_1060_8_peg_1315, SEED_fig_1060_8_peg_1317, SEED_fig_1060_8_peg_4546, SEED_fig_1060_8_peg_2825, SEED_fig_1060_8_peg_432